Organism: Bos taurus
Category: Metabolic

Summary
A triglyceride (TG, triacylglycerol, TAG, or triacylglyceride) is an ester derived from glycerol and three fatty acids. Triglycerides are the main constituents of body fat in humans and other animals, as well as vegetable fat. They are also present in the blood to enable the bidirectional transference of adipose fat and blood glucose from the liver, and are a major component of human skin oils (Wikipedia). De novo biosynthesis of triglycerides is also known as the phosphatidic acid pathway, and it is mainly associated with the liver and adipose tissue. All membrane-localized enzymes are coloured dark green in the image. First, dihydroxyacetone phosphate (or glycerone phosphate) from glycolysis is used by the cytosolic enzyme glycerol-3-phosphate dehydrogenase [NAD(+)] to synthesize sn-glycerol 3-phosphate. Second, the mitochondrial outer membrane enzyme glycerol-3-phosphate acyltransferase esterifies an acyl-group to the sn-1 position of sn-glycerol 3-phosphate to form 1-acyl-sn-glycerol 3-phosphate (lysophosphatidic acid or LPA). The next three steps are localized to the endoplasmic reticulum membrane. The enzyme 1-acyl-sn-glycerol-3-phosphate acyltransferase converts LPA into phosphatidic acid (1,2-diacyl-sn-glycerol 3-phosphate) by esterifying an acyl-group to the sn-2 position of the glycerol backbone. Next, magnesium-dependent phosphatidate phosphatase catalyzes the conversion of phosphatidic acid into diacylglycerol. Last, the enzyme diacylglycerol O-acyltransferase synthesizes triacylglycerol from diacylglycerol and a fatty acyl-CoA.

Steps
1. NADH + Dihydroxyacetone phosphate + Hydrogen Ion => NAD + Glycerol 3-phosphate; enzyme: Glycerol-3-phosphate dehydrogenase [NAD(+)], cytoplasmic (GPD1)
2. Stearoyl-CoA + Glycerol 3-phosphate => Coenzyme A + LPA(18:0/0:0); enzyme: Dihydroxyacetone phosphate acyltransferase (GNPAT)
3. Transport: LPA(18:0/0:0) [Mitochondrial Outer Membrane] => LPA(18:0/0:0) [Endoplasmic Reticulum Membrane]
4. LPA(18:0/0:0) + Stearidonoyl-CoA => Coenzyme A + PA(18:0/18:4(6Z,9Z,12Z,15Z)); enzyme: 1-acyl-sn-glycerol-3-phosphate acyltransferase alpha (AGPAT1)
5. Water + PA(18:0/18:4(6Z,9Z,12Z,15Z)) => DG(18:0/18:4(6Z,9Z,12Z,15Z)/0:0) + Phosphate; enzyme: Lipin 1 (LPIN1)
6. DG(18:0/18:4(6Z,9Z,12Z,15Z)/0:0) + Adrenoyl-CoA => Coenzyme A + TG(18:0/18:4(6Z,9Z,12Z,15Z)/22:4(7Z,10Z,13Z,16Z)); enzyme: Diacylglycerol O-acyltransferase 1 (DGAT1)

Linked pathways
Glycolysis via Dihydroxyacetone phosphate

Proteins
Glycerol-3-phosphate dehydrogenase [NAD(+)], cytoplasmic (GPD1, Q5EA88); Dihydroxyacetone phosphate acyltransferase (GNPAT, A4IF87); Lipin 1 (LPIN1, E1BPE8); Diacylglycerol O-acyltransferase 1 (DGAT1, Q8MK44); 1-acyl-sn-glycerol-3-phosphate acyltransferase alpha (AGPAT1, Q95JH2)

Metabolites
Adrenoyl-CoA; Coenzyme A; DG(18:0/18:4(6Z,9Z,12Z,15Z)/0:0); Dihydroxyacetone phosphate; Glycerol 3-phosphate; Hydrogen Ion; LPA(18:0/0:0); NAD; NADH; PA(18:0/18:4(6Z,9Z,12Z,15Z)); Phosphate; Stearidonoyl-CoA; Stearoyl-CoA; TG(18:0/18:4(6Z,9Z,12Z,15Z)/22:4(7Z,10Z,13Z,16Z)); Water

Pathway: De Novo Triacylglycerol Biosynthesis TG(18:0/18:4(6Z,9Z,12Z,15Z)/22:4(7Z,10Z,13Z,16Z)) (SMP0074689, PW075705)